One subsystem of Ectocarpus_orthofinder (natJimenez/eukaryo_methods), a genome-scale metabolic model of an organism or community that the file does not name: 35 reactions and 35 genes.

- Divinylprotochlorophyllide a + Nicotinamide adenine dinucleotide phosphate - reduced + H+ <-> Protochlorophyllide a + Nicotinamide adenine dinucleotide phosphate in the chloroplast. divinylprotochlorophyllide vinyl-reductase, encoded by CBJ30364.1.
- Protochlorophyllide a + Nicotinamide adenine dinucleotide phosphate - reduced + H+ + photon (417 to 472 nm, indigo/blue) -> Chlorophyllide a + Nicotinamide adenine dinucleotide phosphate in the chloroplast. protochlorophyllide oxidoreductase (light-dependent, 450 nm), encoded by CBN79181.1.
- Divinyl chlorophyllide a + Nicotinamide adenine dinucleotide phosphate - reduced + H+ <-> Chlorophyllide a + Nicotinamide adenine dinucleotide phosphate in the chloroplast. divinyl chlorophyllide vinyl-reductase (EC 1.3.1.75), encoded by CBJ30364.1.
- Protochlorophyllide a + Nicotinamide adenine dinucleotide phosphate - reduced + H+ + photon (608 to 666 nm, orange/red) -> Chlorophyllide a + Nicotinamide adenine dinucleotide phosphate in the chloroplast. protochlorophyllide oxidoreductase (light-dependent, 648 nm), encoded by CBN79181.1.
- Apocytochrome c + Protoheme <-> Cytochrome c in the mitochondria. heme c ligase (mitochondria) (EC 4.4.1.17), encoded by (CBJ25846.1) or (CBN75788.1).
- S-Adenosyl-L-methionine + Magnesium protoporphyrin IX <-> S-Adenosyl-L-homocysteine + Magnesium protoporphyrin IX monomethyl ester + H+ in the chloroplast. S-adenosyl-L-methionine:Mg-protoporphyrin IX methyltransferase, encoded by CBJ48352.1.
- Transferrin[Fe(III)]2 + Nicotinamide adenine dinucleotide - reduced + H+ <-> Transferrin[Fe(II)]2 + Nicotinamide adenine dinucleotide in the chloroplast. transferrin[Fe(II)]2:NAD+ oxidoreductase (EC 1.16.1.2), encoded by CBJ33909.1 and CBJ33908.1 and CBJ49108.1 and CBJ33871.1 and CBJ34105.1 and CBJ27213.1 and CBJ34070.1 and CBJ34184.1 and CBN80509.1.
- Chlorophyllide a + Geranylgeranyl diphosphate -> geranylgeranyl-Chlorophyllide a + Diphosphate + H+ in the thylakoid Lumen. chlorophyll a synthase (geranylgeranyl) (EC 2.5.1, 2.5.1.62), encoded by CBJ27235.1.
- geranylgeranyl-Chlorophyllide a + 3 H+ + 3 Nicotinamide adenine dinucleotide phosphate - reduced -> Chlorophyll a + 3 Nicotinamide adenine dinucleotide phosphate in the thylakoid Lumen. geranylgeranyl-chlorophyllide a reductase (EC 1.3.1.83), encoded by CBJ30916.1.
- Chlorophyllide a + Phytyl diphosphate -> Chlorophyll a + Diphosphate + H+ in the thylakoid Lumen. chlorophyll a synthase (phytyl) (EC 2.5.1.62), encoded by CBJ27235.1.
- Chlorophyllide b + Geranylgeranyl diphosphate -> geranylgeranyl-Chlorophyllide b + Diphosphate + H+ in the thylakoid Lumen. chlorophyll b synthase (geranylgeranyl), encoded by CBJ27235.1.
- geranylgeranyl-Chlorophyllide b + 3 H+ + 3 Nicotinamide adenine dinucleotide phosphate - reduced -> Chlorophyll b + 3 Nicotinamide adenine dinucleotide phosphate in the thylakoid Lumen. geranylgeranyl-chlorophyllide b reductase, encoded by CBJ30916.1.
- Chlorophyllide b + Phytyl diphosphate -> Chlorophyll b + Diphosphate + H+ in the thylakoid Lumen. chlorophyll b synthase (phytyl) (EC 2.5.1.62), encoded by CBJ27235.1.
- Divinylprotochlorophyllide a + Nicotinamide adenine dinucleotide phosphate - reduced + H+ + photon (417 to 472 nm, indigo/blue) -> Divinyl chlorophyllide a + Nicotinamide adenine dinucleotide phosphate in the chloroplast. divinylprotochlorophyllide oxidoreductase (light-dependent, 450 nm), encoded by CBN79181.1.
- Divinylprotochlorophyllide a + Nicotinamide adenine dinucleotide phosphate - reduced + H+ + photon (608 to 666 nm, orange/red) -> Divinyl chlorophyllide a + Nicotinamide adenine dinucleotide phosphate in the chloroplast. divinylprotochlorophyllide oxidoreductase (light-dependent, 648 nm), encoded by CBN79181.1.
- L-Glutamyl-tRNA(Glu) + Nicotinamide adenine dinucleotide phosphate - reduced + 2 H+ -> L-Glutamate 1-semialdehyde + tRNA(Glu) + Nicotinamide adenine dinucleotide phosphate in the chloroplast. glutamyl-tRNA reductase (EC 1.2.1.70), encoded by CBN76275.1.
- L-Glutamate 1-semialdehyde <-> 5-Amino-4-oxopentanoate + H+ in the chloroplast. glutamate-1-semialdehyde aminotransferase (EC 5.4.3.8), encoded by CBJ27347.1.
- 2 5-Amino-4-oxopentanoate + H+ -> Porphobilinogen + 2 H2O in the chloroplast. porphobilinogen synthase (EC 4.2.1.24), encoded by CBN74212.1.
- 4 Porphobilinogen + H2O <-> Hydroxymethylbilane + 4 Ammonium in the chloroplast. porphobilinogen deaminase (EC 2.5.1.61, 4.3.1.8), encoded by CBJ30046.1.
- Hydroxymethylbilane -> Uroporphyrinogen III + H2O in the chloroplast. uroporphyrinogen III synthase (EC 4.2.1.75), encoded by CBN75098.1.
- 2 S-Adenosyl-L-methionine + Uroporphyrinogen III -> 2 S-Adenosyl-L-homocysteine + dihydrosirohydrochlorin + 2 H+ in the chloroplast. uroporphyrinogen methyltransferase (EC 2.1.1.107), encoded by CBN77740.1.
- Uroporphyrinogen III + 4 H+ -> Coproporphyrinogen III + 4 CO2 in the chloroplast. uroporphyrinogen decarboxylase (uroporphyrinogen III) (EC 4.1.1.37), encoded by CBN74275.1.
- Coproporphyrinogen III + 2 O2 + 2 H+ -> Protoporphyrinogen IX + 2 CO2 + 2 Hydrogen peroxide in the chloroplast. coproporphyrinogen III oxidase (O2 required) (EC 1.3.3.3), encoded by (CBJ29596.1) or (CBN73780.1).
- Protoporphyrinogen IX + 3 O2 -> Protoporphyrin IX + 3 Hydrogen peroxide in the chloroplast. protoporphyrinogen IX oxidase (EC 1.3.3.4), encoded by CBJ31610.1.
- Protoporphyrin IX + Fe2+ -> Protoheme in the chloroplast. ferrochelatase (EC 4.99.1.1), encoded by (CBJ25992.1) or (CBJ25992.1).
- Apocytochrome c + Protoheme <-> Cytochrome c in the chloroplast. heme c ligase (chloroplast) (EC 4.4.1.17), encoded by (CBJ25846.1) or (CBN75788.1).
- 3 H+ + 3 Nicotinamide adenine dinucleotide phosphate - reduced + 3 O2 + Protoheme -> Biliverdin + Carbon monoxide + Fe2+ + 3 H2O + 3 Nicotinamide adenine dinucleotide phosphate in the chloroplast. heme oxygenase, chloroplast, encoded by CBJ29262.1.
- Biliverdin + Nicotinamide adenine dinucleotide phosphate - reduced + H+ -> Bilirubin + Nicotinamide adenine dinucleotide phosphate in the chloroplast. biliverdin reductase (nad(p)h) (EC 1.3.1.24), encoded by CBJ49045.1.
- Biliverdin + 2 Reduced ferredoxin -> (2R,3Z)-phycocyanobilin + 2 Oxidized ferredoxin in the chloroplast. (3Z)-phycocyanobilin:ferredoxin oxidoreductase, encoded by CBJ33174.1.
- Fe2+ + Sirohydrochlorin -> Siroheme in the chloroplast. sirohydrochlorin ferrochelatase (EC 4.99.1.4), encoded by CBJ30308.1.
- Coproporphyrinogen III + 2 S-Adenosyl-L-methionine -> Protoporphyrinogen IX + 2 CO2 + 2 L-Methionine + 2 5'-Deoxyadenosine in the chloroplast. coproporphyrinogen-III:S-adenosyl-L-methionine oxidoreductase(decarboxylating), encoded by CBJ30711.1.
- trans,trans-Farnesyl diphosphate + H2O + Protoheme -> Heme O + Diphosphate + H+ in the mitochondria. heme o synthase (mitochondria) (EC 2.5.1.-), encoded by CBN73843.1.
- H2O + Heme O -> 5 H+ + Heme A in the mitochondria. heme a synthase (mitochondria) (EC 1.3), encoded by CBJ26867.1.
- Uroporphyrinogen I + 4 H+ -> Coproporphyrinogen I + 4 CO2 in the chloroplast. uroporphyrinogen decarboxylase (uroporphyrinogen I) (EC 4.1.1.37), encoded by CBN74275.1.
- Phytol + CTP -> 2 H+ + Phytyl phosphate + CDP in the chloroplast. Phytol kinase, encoded by CBJ48773.1.

Genes: CBJ30364.1, CBJ27347.1, CBJ25846.1, CBN75788.1, CBJ48352.1, CBJ30046.1, CBJ33909.1, CBJ33908.1, CBJ49108.1, CBJ33871.1, CBJ34105.1, CBJ27213.1, CBJ34070.1, CBJ34184.1, CBN80509.1, CBJ49045.1, CBJ27235.1, CBJ29596.1, CBN73780.1, CBN79181.1, CBJ25992.1, CBJ30916.1, CBN76275.1, CBJ26867.1, CBN73843.1, CBN74212.1, CBJ31610.1, CBJ30308.1, CBN77740.1, CBN75098.1, CBN74275.1, CBJ30711.1, CBJ48773.1, CBJ29262.1, CBJ33174.1

Subsystem: Porphyrin and chlorophyll metabolism